Pathway: Phenylalanine metabolism - Klebsiella sp. MPUS7
KEGG pathway klp00360
Organism: Klebsiella sp. MPUS7 (Prokaryotes > Bacteria > Enterobacteria > Klebsiella)
Projected from a reference pathway through KEGG orthologs, so not all of it need apply to this organism.
Only part of this genome's gene assignments is listed here.
Class: Metabolism > Amino acid metabolism

Phenylacetate degradation, phenylaxetate => acetyl-CoA/succinyl-CoA (module M00878, partly present):
1) Phenylacetic acid => Phenylacetyl-CoA. ATP + Phenylacetic acid + CoA <=> AMP + Diphosphate + Phenylacetyl-CoA (R02539, EC 6.2.1.30). Catalysed by phenylacetate-CoA ligase: paaF (GUC22_14200).
2) Phenylacetyl-CoA => 2-(1,2-Epoxy-1,2-dihydrophenyl)acetyl-CoA. Phenylacetyl-CoA + Oxygen + NADPH + H+ <=> 2-(1,2-Epoxy-1,2-dihydrophenyl)acetyl-CoA + H2O + NADP+ (R09838, EC 1.14.13.149). Catalysed by ring-1,2-phenylacetyl-CoA epoxidase subunit PaaA: paaA (GUC22_14250); ring-1,2-phenylacetyl-CoA epoxidase subunit PaaC: paaC (GUC22_14240); ring-1,2-phenylacetyl-CoA epoxidase subunit PaaD: paaJ (GUC22_14235); ring-1,2-phenylacetyl-CoA epoxidase subunit PaaE: paaK (GUC22_14230).
3) 2-(1,2-Epoxy-1,2-dihydrophenyl)acetyl-CoA <=> 2-Oxepin-2(3H)-ylideneacetyl-CoA (R09837, EC 5.3.3.18). Catalysed by 2-(1,2-epoxy-1,2-dihydrophenyl)acetyl-CoA isomerase: paaB (GUC22_14220).
4) 2-Oxepin-2(3H)-ylideneacetyl-CoA => 3-Oxo-5,6-dehydrosuberyl-CoA semialdehyde. 2-Oxepin-2(3H)-ylideneacetyl-CoA + H2O <=> 3-Oxo-5,6-dehydrosuberyl-CoA semialdehyde (R09836, EC 3.3.2.12). Catalysed by oxepin-CoA hydrolase / 3-oxo-5,6-dehydrosuberyl-CoA semialdehyde dehydrogenase: paaZ (GUC22_14255).
5) 3-Oxo-5,6-dehydrosuberyl-CoA semialdehyde => 3-Oxo-5,6-dehydrosuberyl-CoA. 3-Oxo-5,6-dehydrosuberyl-CoA semialdehyde + NADP+ + H2O <=> 3-Oxo-5,6-dehydrosuberyl-CoA + NADPH + H+ (R09820, EC 1.2.1.91). Catalysed by oxepin-CoA hydrolase / 3-oxo-5,6-dehydrosuberyl-CoA semialdehyde dehydrogenase: paaZ.
6) 3-Oxo-5,6-dehydrosuberyl-CoA => 5-Carboxy-2-pentenoyl-CoA. 3-Oxo-5,6-dehydrosuberyl-CoA + CoA <=> 5-Carboxy-2-pentenoyl-CoA + Acetyl-CoA (R09839, EC 2.3.1.223). Catalysed by 3-oxo-5,6-didehydrosuberyl-CoA/3-oxoadipyl-CoA thiolase: pcaF (GUC22_14205); 2-(1,2-epoxy-1,2-dihydrophenyl)acetyl-CoA isomerase: paaB.
7) 5-Carboxy-2-pentenoyl-CoA => (3S)-3-Hydroxyadipyl-CoA. Reaction R06942.
8) (3S)-3-Hydroxyadipyl-CoA => 3-Oxoadipyl-CoA. Reaction R06941.
9) 3-Oxoadipyl-CoA => Succinyl-CoA. Succinyl-CoA + Acetyl-CoA <=> CoA + 3-Oxoadipyl-CoA (R00829, EC 2.3.1.174). Catalysed by 3-oxo-5,6-didehydrosuberyl-CoA/3-oxoadipyl-CoA thiolase: pcaF.

Further reactions:
  trans-2,3-Dihydroxycinnamate => 2-Hydroxy-6-ketononatrienedioate. trans-2,3-Dihydroxycinnamate + Oxygen <=> 2-Hydroxy-6-ketononatrienedioate (R06788, EC 1.13.11.16). Catalysed by 2,3-dihydroxyphenylpropionate 1,2-dioxygenase: mhpB (GUC22_10945).
  2-Hydroxy-2,4-pentadienoate => 4-Hydroxy-2-oxopentanoate. 2-Hydroxy-2,4-pentadienoate + H2O <=> 4-Hydroxy-2-oxopentanoate (R02601, EC 4.2.1.80). Catalysed by 2-keto-4-pentenoate hydratase: mhpD (GUC22_10955).
  4-Hydroxy-2-oxopentanoate => Acetaldehyde. Acetaldehyde + Pyruvate <=> 4-Hydroxy-2-oxopentanoate (R00750, EC 4.1.3.39). Catalysed by 4-hydroxy 2-oxovalerate aldolase: dmpG (GUC22_10965).
  Acetaldehyde <=> Acetyl-CoA. Acetaldehyde + CoA + NAD+ <=> Acetyl-CoA + NADH + H+ (R00228, EC 1.2.1.10). Catalysed by acetaldehyde dehydrogenase: GUC22_10960.
  3-(2,3-Dihydroxyphenyl)propanoate => 2-Hydroxy-6-oxonona-2,4-diene-1,9-dioate. 3-(2,3-Dihydroxyphenyl)propanoate + Oxygen <=> 2-Hydroxy-6-oxonona-2,4-diene-1,9-dioate (R04376, EC 1.13.11.16). Catalysed by 2,3-dihydroxyphenylpropionate 1,2-dioxygenase: mhpB.
  Phenylacetyl-CoA => Phenylacetic acid. Phenylacetyl-CoA + H2O <=> Phenylacetic acid + CoA (R09840, EC 3.1.2.-). Catalysed by acyl-CoA thioesterase: paaI (GUC22_14210).
  Phenylpyruvate <=> L-Phenylalanine. L-Phenylalanine + 2-Oxoglutarate <=> Phenylpyruvate + L-Glutamate (R00694, EC 2.6.1.57, 2.6.1.9). Catalysed by histidinol-phosphate aminotransferase: hisC (GUC22_08680); aromatic-amino-acid transaminase: GUC22_25340.
  L-Phenylalanine => 2-Phenylacetamide. L-Phenylalanine + Oxygen <=> 2-Phenylacetamide + CO2 (R00698, EC 1.11.1.21). Catalysed by catalase-peroxidase: katG (GUC22_13440).
  Phenethylamine <=> Phenylacetaldehyde. Phenethylamine + Oxygen + H2O <=> Phenylacetaldehyde + Ammonia + Hydrogen peroxide (R02613, EC 1.4.3.21). Catalysed by primary-amine oxidase: tynA (GUC22_14260).

Modules complete in this genome:
  Trans-cinnamate degradation, trans-cinnamate => acetyl-CoA (M00545)
